EMBL GEMs Cellulomonas massiliensis JC225: Reactions with no subsystem
Organism: Cellulomonas massiliensis JC225
14 reactions and 8 genes.

1. Arsenate reductase (thioredoxin) (ASR2), EC 1.20.4.4
   Arsenate + Reduced thioredoxin → Arsenite + H2O + Oxidized thioredoxin  (cytosol)
   Genes: WP_019135127.1

2. Acetohydroxy acid isomeroreductase (KARA1i), EC 1.1.1.86
   (S)-2-Acetolactate + H+ + Nicotinamide adenine dinucleotide phosphate - reduced → (R)-2,3-Dihydroxy-3-methylbutanoate + Nicotinamide adenine dinucleotide phosphate  (cytosol)
   Genes: WP_019137802.1

3. 3-ketoacyl-CoA thiolase (KAT2), EC 2.3.1.9
   3-Oxohexanoyl-CoA + Coenzyme A → Acetyl-CoA + Butanoyl-CoA  (cytosol)
   Genes: WP_019135193.1 or WP_019137007.1

4. 3-ketoacyl-CoA thiolase (KAT3), EC 2.3.1.9
   3-Oxooctanoyl-CoA + Coenzyme A → Acetyl-CoA + Hexanoyl-CoA (n-C6:0CoA)  (cytosol)
   Genes: WP_019135193.1 or WP_019137007.1

5. 3-ketoacyl-CoA thiolase (KAT4), EC 2.3.1.9
   3-Oxodecanoyl-CoA + Coenzyme A → Acetyl-CoA + Octanoyl-CoA (n-C8:0CoA)  (cytosol)
   Genes: WP_019135193.1 or WP_019137007.1

6. 3-ketoacyl-CoA thiolase (KAT5), EC 2.3.1.9
   3-Oxododecanoyl-CoA + Coenzyme A → Acetyl-CoA + Decanoyl-CoA (n-C10:0CoA)  (cytosol)
   Genes: WP_019135193.1 or WP_019137007.1

7. 3-ketoacyl-CoA thiolase (KAT6), EC 2.3.1.9
   3-Oxotetradecanoyl-CoA + Coenzyme A → Acetyl-CoA + Dodecanoyl-CoA (n-C12:0CoA)  (cytosol)
   Genes: WP_019135193.1 or WP_019137007.1

8. 3-ketoacyl-CoA thiolase (KAT7), EC 2.3.1.9
   3-Oxohexadecanoyl-CoA + Coenzyme A → Acetyl-CoA + Tetradecanoyl-CoA (n-C14:0CoA)  (cytosol)
   Genes: WP_019135193.1 or WP_019137007.1

9. Phosphoglycerate mutase (PGM_1), EC 5.4.2.12
   3-Phospho-D-glycerate ⇌ D-Glycerate 2-phosphate  (cytosol)
   Genes: WP_019135860.1

10. PPGKr, EC 3.1.3.9
   D-Glucose 6-phosphate + H2O → D-Glucose + Phosphate  (cytosol)
   Genes: WP_019136888.1

11. Phosphonate hydrogenase (periplasm) (PPTHpp)
   H2O + Phosphonate → H2 + Phosphate  (periplasm)
   Genes: WP_019136028.1

12. SCYSSL (SCYSSL_1)
   2 Reduced glutathione + S-Sulfo-L-cysteine ⇌ L-Cysteine + Oxidized glutathione + H+ + Sulfite  (cytosol)

13. Cysteine lyase (nadph) (CYSLY3)
   L-Cysteine + H+ + Nicotinamide adenine dinucleotide phosphate - reduced → L-Alanine + Hydrogen sulfide + Nicotinamide adenine dinucleotide phosphate  (cytosol)
   Genes: WP_019135260.1

14. Biomass reaction (Growth)
   0.000215957 10-Formyltetrahydrofolate + 0.497466 L-Alanine + 0.000215957 S-Adenosyl-L-methionine + 0.286451 L-Arginine + 0.233442 L-Asparagine + 0.233442 L-Aspartate + 52.4155 ATP + 0.00504062 Calcium + 0.00504062 Chloride + 0.000557809 Coenzyme A + 9.68419e-05 Co2+ + 0.129292 CTP + 0.000686609 Cu2+ + 0.0886878 L-Cysteine + 0.0253397 DATP + 0.0261638 DCTP + 0.0261638 DGTP + 0.0253397 DTTP + 0.000215957 Flavin adenine dinucleotide oxidized + 0.00650293 Fe2+ + 0.00756142 Fe3+ + 0.254849 L-Glutamine + 0.254849 L-Glutamate + 0.59329 Glycine + 0.208303 GTP + 47.0666 H2O + 0.0917461 L-Histidine + 0.281354 L-Isoleucine + 0.189029 Potassium + 0.436303 L-Leucine + 0.332324 L-Lysine + 0.148832 L-Methionine + 0.00840103 Magnesium + 0.000215957 5,10-Methylenetetrahydrofolate + 0.000669178 Mn2+ + 9.68419e-05 Menaquinol 8 + 0.00177318 Nicotinamide adenine dinucleotide + 0.000432883 Nicotinamide adenine dinucleotide phosphate + 0.179414 L-Phenylalanine + 0.214074 L-Proline + 0.000215957 Pyridoxal 5'-phosphate + 0.000215957 Riboflavin + 0.208977 L-Serine + 0.004201 Sulfate + 0.000215957 5,6,7,8-Tetrahydrofolate + 0.000215957 Thiamine diphosphate + 0.245675 L-Threonine + 0.0550478 L-Tryptophan + 0.133541 L-Tyrosine + 0.0968419 Undecaprenyl-diphospho-N-acetylmuramoyl-(N-acetylglucosamine)-L-ala-D-glu-meso-2,6-diaminopimeloyl-D-ala-D-ala + 0.139553 UTP + 0.409798 L-Valine + 0.000330231 Zinc → 52.2462 ADP + 52.2462 H+ + 52.242 Phosphate + 0.749462 Diphosphate  (cytosol)